A KEGG organism pathway
Organism: Paenibacillus barcinonensis (Prokaryotes > Bacteria > Bacilli > Paenibacillus)
Genes are placed on KEGG's reference pathway by orthology. The organism may not use every step.

[Reactions]
  Nitrite => Ammonia. Ammonia + 3 NAD+ + 2 H2O <=> Nitrite + 3 NADH + 3 H+ (R00787, EC 1.7.1.4). Catalysed by nitrite reductase [NAD(P)H] small subunit: nirD (HUB98_08780); nitrite reductase [NAD(P)H] large subunit: HUB98_08775.

This pathway is Nitrogen cycle - Paenibacillus barcinonensis.
KEGG pathway pbac01310
Class: Pathway map
